Lysine biosynthesis in an organism or community that the file does not name
Subsystem of acIB2-FNE-F8 (celawson87/reverseEcology), a genome-scale metabolic model of an organism or community that the file does not name. It holds 4 reactions and 5 genes.
The model file names no subsystems; reactions are grouped by the subsystem or pathway that their identifiers have in BiGG, VMH, KEGG or MetaCyc, so a group may be only a fragment of its pathway.

- ATP + meso-2,6-Diaminopimelate + UDP-N-acetylmuramoyl-L-alanyl-D-glutamate => ADP + Phosphate + H+ + UDP-N-acetylmuramoyl-L-alanyl-D-gamma-glutamyl-meso-2-6-diaminopimelate in the cytosol. UDP-N-acetylmuramoyl-L-alanyl-D-glutamate:meso-2,6- (EC 6.3.2.13), encoded by acIB2-FNE-F8_CDS_3381.
- ATP + Ala-Ala + UDP-N-acetylmuramoyl-L-alanyl-D-gamma-glutamyl-meso-2-6-diaminopimelate => ADP + Phosphate + H+ + UDP-N-acetylmuramoyl-L-alanyl-D-glutamyl-6-carboxy-L-lysyl-D-alanyl- D-alanine in the cytosol. UDP-N-acetylmuramoyl-L-alanyl-D-glutamyl-meso-2,6- (EC 6.3.2.10, 6.3.2.15), encoded by acIB2-FNE-F8_CDS_3380.
- H+ + meso-2,6-Diaminopimelate => CO2 + L-Lysine in the cytosol. meso-2,6-Diaminoheptanedioate carboxy-lyase (EC 4.1.1.20), encoded by acIB2-FNE-F8_CDS_1200 or acIB2-FNE-F8_CDS_1201.
- CoA + N-Succinyl-L-2-amino-6-oxopimelate => H2O + Succinyl-CoA + tetrahydrodipicolinate in the cytosol. Succinyl-CoA:2,3,4,5-tetrahydropyridine-2,6-dicarboxylate (EC 2.3.1.117), encoded by acIB2-FNE-F8_CDS_2797.

Genes: acIB2-FNE-F8_CDS_3380, acIB2-FNE-F8_CDS_3381, acIB2-FNE-F8_CDS_1200, acIB2-FNE-F8_CDS_1201, acIB2-FNE-F8_CDS_2797